Urea cycle in Acinetobacter lwoffii NIPH 478
Subsystem of AGORA2 Acinetobacter lwoffii NIPH 478, a genome-scale metabolic model of Acinetobacter lwoffii NIPH 478, version 2.01. It holds 9 reactions and 12 genes.

reaction | equation | compartment | EC | gene rule | PMID
ACGS: N-acetylglutamate synthase | Acetyl-CoA + L-glutamate => N-acetyl-L-glutamate(2-) + CoA + H+ | cytosol | 2.3.1.1 | 1217668.3.221_19_1.peg or 1217668.3.221_19_1.peg or 1217668.3.2472_1.peg | -
ACODAr: Acetylornithine deacetylase, reversible | N(2)-acetyl-L-ornithine + H2O <=> Acetate + Ornithine | cytosol | 3.5.1.14, 3.5.1.16 | 1217668.3.1098_14.peg or 1217668.3.1509_8.peg | -
GLYAMDTRc: Glycine Amidinotransferase, Cytosolic | L-arginine + Glycine <=> guanidinoacetic acid + Ornithine | cytosol | 2.1.4.1 | F923_RS04025 or WP_005106595.1 | -
OCBT: ornithine carbamoyltransferase | Carbamoyl phosphate + Ornithine <=> L-citrulline + H+ + phosphate | cytosol | 2.1.3.3 | 1217668.3.1241_21.peg | -
ORNDC: Ornithine Decarboxylase | H+ + Ornithine => CO2 + Putrescine | cytosol | 4.1.1.17 | F923_RS02600 or PYW33_RS16330 or WP_005106376.1 | -
SPMS: Spermidine Synthase | S-Adenosylmethioninamine + Putrescine => 5-Methylthioadenosine + H+ + Spermidine | cytosol | 2.5.1.16 | - | -
AGPR: N-acetyl-g-glutamyl-phosphate reductase | 2-acetamido-5-oxopentanoate + NADP+ + phosphate <=> N-acetyl-L-gamma-glutamyl phosphate(3-) + H+ + NADPH | cytosol | 1.2.1.38 | 1217668.3.1870_5.peg | -
G5SADs: L-Glutamate 5-Semialdehyde Dehydratase (Spontaneous) | L-Glutamate 5-semialdehyde => 1-Pyrroline-5-carboxylate + H2O + H+ | cytosol | - | - | -
r0156: L-Glutamine:Pyruvate Aminotransferase | L-glutamine + Pyruvate => 2-oxoglutaramate + L-alanine | cytosol | 2.6.1.15 | WP_005106976.1 | -

Genes: 1217668.3.221_19_1.peg, 1217668.3.2472_1.peg, 1217668.3.1098_14.peg, 1217668.3.1509_8.peg, 1217668.3.1870_5.peg, F923_RS04025, WP_005106595.1, 1217668.3.1241_21.peg, F923_RS02600, PYW33_RS16330, WP_005106376.1, WP_005106976.1